GCA_023347275.1 (dienerlab/2026_strain_course): L-valine biosynthesis
Organism: an organism or community that the file does not name
21 reactions and 6 genes.

1. L-Leucine:2-oxoglutarate aminotransferase, EC 2.6.1.42
   2-Oxoglutarate + L-Leucine ⇌ L-Glutamate + 4MOP  (cytosol)
   Genes: CP094468_1_122
   KEGG R01090; MetaNetX MNXR96229

2. L-Valine:2-oxoglutarate aminotransferase, EC 2.6.1.42
   2-Oxoglutarate + L-Valine ⇌ L-Glutamate + 3-Methyl-2-oxobutanoate  (cytosol)
   Genes: CP094468_1_122
   KEGG R01214; MetaNetX MNXR96230

3. L-Isoleucine:2-oxoglutarate aminotransferase, EC 2.6.1.42
   2-Oxoglutarate + L-Isoleucine ⇌ L-Glutamate + 3MOP  (cytosol)
   Genes: CP094468_1_122
   KEGG R02199; MetaNetX MNXR96228

4. (R)-2,3-Dihydroxy-3-methylbutanoate:NADP+ oxidoreductase (isomerizing), EC 1.1.1.86
   NADP + (2R)-2,3-dihydroxy-3-methylbutanoate ⇌ H+ + NADPH + (2S)-2-hydroxy-2-methyl-3-oxobutanoate  (cytosol)
   Genes: CP094468_1_2160

5. (S)-2-Acetolactate pyruvate-lyase (carboxylating), EC 2.2.1.6
   TPP + (2S)-2-hydroxy-2-methyl-3-oxobutanoate ⇌ Pyruvate + 2-Hydroxyethyl-ThPP  (cytosol)
   Genes: CP094468_1_2162 or CP094468_1_286

6. pyruvate:pyruvate acetaldehydetransferase (decarboxylating), EC 2.2.1.6
   H+ + 2 Pyruvate → CO2 + ALCTT  (cytosol)
   Genes: CP094468_1_2162 or CP094468_1_286
   KEGG R00006; MetaNetX MNXR106335

7. 2-Acetolactate pyruvate-lyase (carboxylating), EC 2.2.1.6
   ALCTT + TPP ⇌ Pyruvate + 2-Hydroxyethyl-ThPP  (cytosol)
   Genes: CP094468_1_2162 or CP094468_1_286
   KEGG R03050; MetaNetX MNXR107912

8. pyruvate:thiamin diphosphate acetaldehydetransferase (decarboxylating), EC 2.2.1.6
   H+ + Pyruvate + TPP → CO2 + 2-Hydroxyethyl-ThPP  (cytosol)
   Genes: CP094468_1_2162 or CP094468_1_286
   KEGG R00014; MetaNetX MNXR102428

9. (S)-2-Aceto-2-hydroxybutanoate pyruvate-lyase (carboxylating), EC 2.2.1.6
   2-Hydroxyethyl-ThPP + 2-Oxobutyrate ⇌ TPP + 2-Aceto-2-hydroxybutanoate  (cytosol)
   Genes: CP094468_1_2162 or CP094468_1_286

10. (S)-2-Aceto-2-hydroxybutanoate:NADP+ oxidoreductase (isomerizing), EC 1.1.1.86
   2-Aceto-2-hydroxybutanoate ⇌ (R)-3-Hydroxy-3-methyl-2-oxopentanoate  (cytosol)
   Genes: CP094468_1_2160

11. (R)-2,3-Dihydroxy-3-methylpentanoate:NADP+ oxidoreductase (isomerizing), EC 1.1.1.86
   NADP + 2,3-Dihydroxy-3-methylvalerate ⇌ H+ + NADPH + (R)-3-Hydroxy-3-methyl-2-oxopentanoate  (cytosol)
   Genes: CP094468_1_2160

12. ketol-acid reductoisomerase (2-Acetolactate), EC 1.1.1.86
   H+ + NADPH + 2-Aceto-2-hydroxybutanoate ⇌ NADP + 2,3-Dihydroxy-3-methylvalerate  (cytosol)
   Genes: CP094468_1_2160

13. (R)-2,3-Dihydroxy-3-methylpentanoate hydro-lyase, EC 4.2.1.9
   2,3-Dihydroxy-3-methylvalerate → H2O + 3MOP  (cytosol)
   Genes: CP094468_1_2159 or CP094468_1_493

14. dihydroxy-acid dehydratase (2,3-dihydroxy-3-methylpentanoate), EC 4.2.1.9
   2,3-Dihydroxy-3-methylvalerate → H2O + (R)-2-Oxo-3-methylpentanoate  (cytosol)
   Genes: CP094468_1_2159 or CP094468_1_493

15. pyruvate:2-oxobutanoate acetaldehydetransferase (decarboxylating), EC 2.2.1.6
   H+ + Pyruvate + 2-Oxobutyrate → CO2 + 2-Aceto-2-hydroxybutanoate  (cytosol)
   Genes: CP094468_1_2162 or CP094468_1_286

16. pyruvate:pyruvate acetaldehydetransferase (decarboxylating), EC 2.2.1.6
   H+ + 2 Pyruvate → CO2 + (2S)-2-hydroxy-2-methyl-3-oxobutanoate  (cytosol)
   Genes: CP094468_1_2162 or CP094468_1_286

17. (S)-2-Acetolactate methylmutase, EC 1.1.1.86
   (2S)-2-hydroxy-2-methyl-3-oxobutanoate ⇌ 2-Oxo-3-hydroxyisovalerate  (cytosol)
   Genes: CP094468_1_2160

18. (R)-2,3-Dihydroxy-3-methylbutanoate:NADP+ oxidoreductase (isomerizing), EC 1.1.1.86
   NADP + 2,3-Dihydroxy-isovalerate ⇌ H+ + NADPH + 2-Oxo-3-hydroxyisovalerate  (cytosol)
   Genes: CP094468_1_2160

19. 2,3-Dihydroxy-3-methylbutanoate:NADP+ oxidoreductase (isomerizing), EC 1.1.1.86
   H+ + ALCTT + NADPH → NADP + 2,3-Dihydroxy-isovalerate  (cytosol)
   Genes: CP094468_1_2160
   KEGG R03051; MetaNetX MNXR107913

20. 2,3-Dihydroxy-3-methylbutanoate hydro-lyase, EC 4.2.1.9
   2,3-Dihydroxy-isovalerate → H2O + 3-Methyl-2-oxobutanoate  (cytosol)
   Genes: CP094468_1_2159 or CP094468_1_493
   KEGG R01209; MetaNetX MNXR106867

21. (R)-2,3-Dihydroxy-3-methylbutanoate hydro-lyase, EC 4.2.1.9
   (2R)-2,3-dihydroxy-3-methylbutanoate → H2O + 3-Methyl-2-oxobutanoate  (cytosol)
   Genes: CP094468_1_2159 or CP094468_1_493